EMBL GEMs Propionibacterium acidifaciens DSM 21887: Transport, Outer Membrane Porin
Organism: Propionibacterium acidifaciens DSM 21887
39 reactions and 1 gene.
The model file names no subsystems; reactions are grouped by the subsystem or pathway that their identifiers have in BiGG, VMH, KEGG or MetaCyc, so a group may be only a fragment of its pathway.

- 3 Hydroxyphenylacetic acid [extracellular space] <=> 3 Hydroxyphenylacetic acid [periplasm]. 3 hydroxyphenylacetic acid transport via diffusion extracellular to periplasm, encoded by EGX94_RS12440.
- L-alanine-D-glutamate-meso-2,6-diaminoheptanedioate [extracellular space] <=> L-alanine-D-glutamate-meso-2,6-diaminoheptanedioate [periplasm]. LalaDgluMdap (tripeptide) transport via diffusion (extracellular to periplasm), no gene assigned.
- 4-Hydroxy-benzyl alcohol [extracellular space] <=> 4-Hydroxy-benzyl alcohol [periplasm]. 4-hydroxy-benzyl alcohol transport via diffusion (extracellular to periplasm), no gene assigned.
- L-alanine-D-glutamate-meso-2,6-diaminoheptanedioate-D-alanine [extracellular space] <=> L-alanine-D-glutamate-meso-2,6-diaminoheptanedioate-D-alanine [periplasm]. LalaDgluMdapDala (pentapeptide) transport via diffusion (extracellular to periplasm), no gene assigned.
- Adenine [extracellular space] <=> Adenine [periplasm]. Adenine transport via diffusion (extracellular to periplasm), no gene assigned.
- L-Alanine [extracellular space] <=> L-Alanine [periplasm]. L-alanine transport via diffusion (extracellular to periplasm), no gene assigned.
- N-Acetyl-D-glucosamine(anhydrous)N-Acetylmuramic acid [extracellular space] <=> N-Acetyl-D-glucosamine(anhydrous)N-Acetylmuramic acid [periplasm]. GlcNAc-anhMurNAc transport via diffusion (extracellular to periplasm), no gene assigned.
- L-Ascorbate [extracellular space] <=> L-Ascorbate [periplasm]. L-ascorbate transport via diffusion (extracellular to periplasm), no gene assigned.
- Beta-Alanine [extracellular space] <=> Beta-Alanine [periplasm]. Beta-alanine transport via diffusion (extracellular to periplasm), no gene assigned.
- Butyrate (n-C4:0) [extracellular space] <=> Butyrate (n-C4:0) [periplasm]. Butyrate transport via diffusion (extracellular to periplasm), no gene assigned.
- Calcium [extracellular space] <=> Calcium [periplasm]. Calcium (Ca+2) transport via diffusion (extracellular to periplasm) (EC 3.6.3.8), no gene assigned.
- Choline [extracellular space] <=> Choline [periplasm]. Choline transport via diffusion (extracellular to periplasm), no gene assigned.
- Chloride [extracellular space] <=> Chloride [periplasm]. Chloride (Cl-1) transport via diffusion (extracellular to periplasm), no gene assigned.
- L-Carnitine [extracellular space] <=> L-Carnitine [periplasm]. L-carnitine transport via diffusion (extracellular to periplasm), no gene assigned.
- D Arabinose [extracellular space] <=> D Arabinose [periplasm]. D-arabinose transport via diffusion (extracellular to periplasm), encoded by EGX94_RS12440.
- Decanoate (n-C10:0) [extracellular space] <=> Decanoate (n-C10:0) [periplasm]. Decanoate transport via diffusion (extracellular to periplasm), no gene assigned.
- D-Lactate [extracellular space] <=> D-Lactate [periplasm]. D-lactate transport via diffusion (extracellular to periplasm), no gene assigned.
- D-Serine [extracellular space] <=> D-Serine [periplasm]. D-serine transport via diffusion (extracellular to periplasm), no gene assigned.
- Formaldehyde [extracellular space] <=> Formaldehyde [periplasm]. Formaldehyde transport via diffusion (extracellular to periplasm), no gene assigned.
- Fumarate [extracellular space] <=> Fumarate [periplasm]. Fumarate transport via diffusion (extracellular to periplasm), no gene assigned.
- Sn-Glycero-3-phosphoethanolamine [extracellular space] <=> Sn-Glycero-3-phosphoethanolamine [periplasm]. Glycero-3-phosphoethanolamine transport via diffusion (extracellular to periplasm), no gene assigned.
- D-Galactonate [extracellular space] <=> D-Galactonate [periplasm]. D-galactonate transport via diffusion (extracellular to periplasm), no gene assigned.
- Glycine [extracellular space] <=> Glycine [periplasm]. Glycine transport via diffusion (extracellular to periplasm), no gene assigned.
- Reduced glutathione [extracellular space] <=> Reduced glutathione [periplasm]. Glutathione transport via diffusion (extracellular to periplasm), no gene assigned.
- H2O [extracellular space] <=> H2O [periplasm]. H2O transport via diffusion (extracellular to periplasm), spontaneous (no gene).
- Hydrogen sulfide [extracellular space] <=> Hydrogen sulfide [periplasm]. H2s transport via diffusion (extracellular to periplasm), no gene assigned.
- Myo-Inositol [extracellular space] <=> Myo-Inositol [periplasm]. Inositol transport via diffusion (extracellular to periplasm), no gene assigned.
- L-Lactate [extracellular space] <=> L-Lactate [periplasm]. L-lactate transport via diffusion (extracellular to periplasm), no gene assigned.
- Magnesium [extracellular space] <=> Magnesium [periplasm]. Magnesium (Mg+2) transport via diffusion (extracellular to periplasm), no gene assigned.
- Nitrous oxide [extracellular space] <=> Nitrous oxide [periplasm]. Nitrious oxide transport via diffusion (extracellular to periplasm), no gene assigned.
- Ammonium [extracellular space] <=> Ammonium [periplasm]. Ammonia transport via diffusion (extracellular to periplasm), spontaneous (no gene).
- Nitrate [extracellular space] <=> Nitrate [periplasm]. Nitrate transport via diffusion (extracellular to periplasm), no gene assigned.
- Octanoate (n-C8:0) [extracellular space] <=> Octanoate (n-C8:0) [periplasm]. Octanoate transport via diffusion (extracellular to periplasm), no gene assigned.
- L-Phenylalanine [extracellular space] <=> L-Phenylalanine [periplasm]. L-phenylalanine transport via diffusion (extracellular to periplasm), no gene assigned.
- D-Ribose [extracellular space] <=> D-Ribose [periplasm]. Ribose transport via diffusion (extracellular to periplasm), no gene assigned.
- Shikimate [extracellular space] <=> Shikimate [periplasm]. Shikimate transport via diffusion (extracellular to periplasm), no gene assigned.
- L-Tryptophan [extracellular space] <=> L-Tryptophan [periplasm]. L-tryptophan transport via diffusion (extracellular to periplasm), no gene assigned.
- D-Xylose [extracellular space] <=> D-Xylose [periplasm]. D-xylose transport via diffusion (extracellular to periplasm), no gene assigned.
- Zinc [extracellular space] <=> Zinc [periplasm]. Zinc (Zn+2) transport via diffusion (extracellular to periplasm), no gene assigned.